Metabolic pathways - Leuconostoc mesenteroides subsp. mesenteroides J18 (part 1 of 4)
KEGG pathway lmm01100
Organism: Leuconostoc mesenteroides subsp. mesenteroides J18 (Prokaryotes > Bacteria > Bacilli > Leuconostoc)
Genes are placed on KEGG's reference pathway by orthology. The organism may not use every step.
Class: Pathway map

Fatty acid biosynthesis, elongation (module M00083, complete in this genome)
1) Acetyl-[acyl-carrier protein] + Malonyl-[acyl-carrier protein] <=> Acetoacetyl-[acp]. Acetyl-[acyl-carrier protein] + Malonyl-[acyl-carrier protein] <=> Acetoacetyl-[acp] + CO2 + Acyl-carrier protein (R04355, EC 2.3.1.179). Catalysed by 3-oxoacyl-[acyl-carrier-protein] synthase II: MI1_01320.
2) Acetoacetyl-[acp] <=> (3R)-3-Hydroxybutanoyl-[acyl-carrier protein]. (3R)-3-Hydroxybutanoyl-[acyl-carrier protein] + NADP+ <=> Acetoacetyl-[acp] + NADPH + H+ (R04533, EC 1.1.1.100). Catalysed by 3-oxoacyl-[acyl-carrier protein] reductase: MI1_01315, MI1_04405, MI1_05515.
3) (3R)-3-Hydroxybutanoyl-[acyl-carrier protein] <=> But-2-enoyl-[acyl-carrier protein]. (3R)-3-Hydroxybutanoyl-[acyl-carrier protein] <=> But-2-enoyl-[acyl-carrier protein] + H2O (R04428, EC 4.2.1.59). Catalysed by 3-hydroxyacyl-[acyl-carrier-protein] dehydratase: MI1_01285, MI1_01330.
4) But-2-enoyl-[acyl-carrier protein] <=> Butyryl-[acp]. Butyryl-[acp] + NAD+ <=> But-2-enoyl-[acyl-carrier protein] + NADH + H+ (R04429, EC 1.3.1.9). Catalysed by enoyl-[acyl-carrier protein] reductase II: MI1_01305.
5) Butyryl-[acp] + Malonyl-[acyl-carrier protein] <=> 3-Oxohexanoyl-[acp]. Butyryl-[acp] + Malonyl-[acyl-carrier protein] <=> 3-Oxohexanoyl-[acp] + CO2 + Acyl-carrier protein (R04952, EC 2.3.1.179). Catalysed by 3-oxoacyl-[acyl-carrier-protein] synthase II: MI1_01320.
6) 3-Oxohexanoyl-[acp] <=> (3R)-3-Hydroxyhexanoyl-[acyl-carrier protein]. (3R)-3-Hydroxyhexanoyl-[acyl-carrier protein] + NADP+ <=> 3-Oxohexanoyl-[acp] + NADPH + H+ (R04953, EC 1.1.1.100). Catalysed by 3-oxoacyl-[acyl-carrier protein] reductase: MI1_01315, MI1_04405, MI1_05515.
7) (3R)-3-Hydroxyhexanoyl-[acyl-carrier protein] <=> trans-Hex-2-enoyl-[acp]. (3R)-3-Hydroxyhexanoyl-[acyl-carrier protein] <=> trans-Hex-2-enoyl-[acp] + H2O (R04954, EC 4.2.1.59). Catalysed by 3-hydroxyacyl-[acyl-carrier-protein] dehydratase: MI1_01285, MI1_01330.
8) trans-Hex-2-enoyl-[acp] <=> Hexanoyl-[acp]. Hexanoyl-[acp] + NAD+ <=> trans-Hex-2-enoyl-[acp] + NADH + H+ (R04955, EC 1.3.1.9). Catalysed by enoyl-[acyl-carrier protein] reductase II: MI1_01305.
9) Hexanoyl-[acp] + Malonyl-[acyl-carrier protein] <=> 3-Oxooctanoyl-[acp]. Hexanoyl-[acp] + Malonyl-[acyl-carrier protein] <=> 3-Oxooctanoyl-[acp] + CO2 + Acyl-carrier protein (R04957, EC 2.3.1.179). Catalysed by 3-oxoacyl-[acyl-carrier-protein] synthase II: MI1_01320.
10) 3-Oxooctanoyl-[acp] <=> (3R)-3-Hydroxyoctanoyl-[acyl-carrier protein]. (3R)-3-Hydroxyoctanoyl-[acyl-carrier protein] + NADP+ <=> 3-Oxooctanoyl-[acp] + NADPH + H+ (R04536, EC 1.1.1.100). Catalysed by 3-oxoacyl-[acyl-carrier protein] reductase: MI1_01315, MI1_04405, MI1_05515.
11) (3R)-3-Hydroxyoctanoyl-[acyl-carrier protein] <=> trans-Oct-2-enoyl-[acp]. (3R)-3-Hydroxyoctanoyl-[acyl-carrier protein] <=> trans-Oct-2-enoyl-[acp] + H2O (R04537, EC 4.2.1.59). Catalysed by 3-hydroxyacyl-[acyl-carrier-protein] dehydratase: MI1_01285, MI1_01330.
12) trans-Oct-2-enoyl-[acp] <=> Octanoyl-[acp]. Octanoyl-[acp] + NAD+ <=> trans-Oct-2-enoyl-[acp] + NADH + H+ (R04958, EC 1.3.1.9). Catalysed by enoyl-[acyl-carrier protein] reductase II: MI1_01305.
13) Octanoyl-[acp] + Malonyl-[acyl-carrier protein] <=> 3-Oxodecanoyl-[acp]. Octanoyl-[acp] + Malonyl-[acyl-carrier protein] <=> 3-Oxodecanoyl-[acp] + CO2 + Acyl-carrier protein (R04960, EC 2.3.1.179). Catalysed by 3-oxoacyl-[acyl-carrier-protein] synthase II: MI1_01320.
14) 3-Oxodecanoyl-[acp] <=> (3R)-3-Hydroxydecanoyl-[acyl-carrier protein]. (3R)-3-Hydroxydecanoyl-[acyl-carrier protein] + NADP+ <=> 3-Oxodecanoyl-[acp] + NADPH (R04534, EC 1.1.1.100). Catalysed by 3-oxoacyl-[acyl-carrier protein] reductase: MI1_01315, MI1_04405, MI1_05515.
15) (3R)-3-Hydroxydecanoyl-[acyl-carrier protein] <=> trans-Dec-2-enoyl-[acp]. (3R)-3-Hydroxydecanoyl-[acyl-carrier protein] <=> trans-Dec-2-enoyl-[acp] + H2O (R04535, EC 4.2.1.59). Catalysed by 3-hydroxyacyl-[acyl-carrier-protein] dehydratase: MI1_01285, MI1_01330.
16) trans-Dec-2-enoyl-[acp] <=> Decanoyl-[acp]. Decanoyl-[acp] + NAD+ <=> trans-Dec-2-enoyl-[acp] + NADH + H+ (R04961, EC 1.3.1.9). Catalysed by enoyl-[acyl-carrier protein] reductase II: MI1_01305.
17) Decanoyl-[acp] + Malonyl-[acyl-carrier protein] <=> 3-Oxododecanoyl-[acp]. Decanoyl-[acp] + Malonyl-[acyl-carrier protein] <=> 3-Oxododecanoyl-[acp] + CO2 + Acyl-carrier protein (R04963, EC 2.3.1.179). Catalysed by 3-oxoacyl-[acyl-carrier-protein] synthase II: MI1_01320.
18) 3-Oxododecanoyl-[acp] <=> (3R)-3-Hydroxydodecanoyl-[acyl-carrier protein]. (3R)-3-Hydroxydodecanoyl-[acyl-carrier protein] + NADP+ <=> 3-Oxododecanoyl-[acp] + NADPH + H+ (R04964, EC 1.1.1.100). Catalysed by 3-oxoacyl-[acyl-carrier protein] reductase: MI1_01315, MI1_04405, MI1_05515.
19) (3R)-3-Hydroxydodecanoyl-[acyl-carrier protein] <=> trans-Dodec-2-enoyl-[acp]. (3R)-3-Hydroxydodecanoyl-[acyl-carrier protein] <=> trans-Dodec-2-enoyl-[acp] + H2O (R04965, EC 4.2.1.59). Catalysed by 3-hydroxyacyl-[acyl-carrier-protein] dehydratase: MI1_01285, MI1_01330.
20) trans-Dodec-2-enoyl-[acp] <=> Dodecanoyl-[acyl-carrier protein]. Dodecanoyl-[acyl-carrier protein] + NAD+ <=> trans-Dodec-2-enoyl-[acp] + NADH + H+ (R04724, EC 1.3.1.9). Catalysed by enoyl-[acyl-carrier protein] reductase II: MI1_01305.
21) Dodecanoyl-[acyl-carrier protein] + Malonyl-[acyl-carrier protein] <=> 3-Oxotetradecanoyl-[acp]. Dodecanoyl-[acyl-carrier protein] + Malonyl-[acyl-carrier protein] <=> 3-Oxotetradecanoyl-[acp] + CO2 + Acyl-carrier protein (R04726, EC 2.3.1.179). Catalysed by 3-oxoacyl-[acyl-carrier-protein] synthase II: MI1_01320.
22) 3-Oxotetradecanoyl-[acp] <=> (3R)-3-Hydroxytetradecanoyl-[acyl-carrier protein]. (3R)-3-Hydroxytetradecanoyl-[acyl-carrier protein] + NADP+ <=> 3-Oxotetradecanoyl-[acp] + NADPH + H+ (R04566, EC 1.1.1.100). Catalysed by 3-oxoacyl-[acyl-carrier protein] reductase: MI1_01315, MI1_04405, MI1_05515.
23) (3R)-3-Hydroxytetradecanoyl-[acyl-carrier protein] <=> trans-Tetradec-2-enoyl-[acp]. (3R)-3-Hydroxytetradecanoyl-[acyl-carrier protein] <=> trans-Tetradec-2-enoyl-[acp] + H2O (R04568, EC 4.2.1.59). Catalysed by 3-hydroxyacyl-[acyl-carrier-protein] dehydratase: MI1_01285, MI1_01330.
24) trans-Tetradec-2-enoyl-[acp] <=> Tetradecanoyl-[acp]. Tetradecanoyl-[acp] + NAD+ <=> trans-Tetradec-2-enoyl-[acp] + NADH + H+ (R04966, EC 1.3.1.9). Catalysed by enoyl-[acyl-carrier protein] reductase II: MI1_01305.
25) Tetradecanoyl-[acp] + Malonyl-[acyl-carrier protein] <=> 3-Oxohexadecanoyl-[acp]. Tetradecanoyl-[acp] + Malonyl-[acyl-carrier protein] <=> 3-Oxohexadecanoyl-[acp] + CO2 + Acyl-carrier protein (R04968, EC 2.3.1.179). Catalysed by 3-oxoacyl-[acyl-carrier-protein] synthase II: MI1_01320.
26) 3-Oxohexadecanoyl-[acp] <=> (3R)-3-Hydroxypalmitoyl-[acyl-carrier protein]. (3R)-3-Hydroxypalmitoyl-[acyl-carrier protein] + NADP+ <=> 3-Oxohexadecanoyl-[acp] + NADPH + H+ (R04543, EC 1.1.1.100). Catalysed by 3-oxoacyl-[acyl-carrier protein] reductase: MI1_01315, MI1_04405, MI1_05515.
27) (3R)-3-Hydroxypalmitoyl-[acyl-carrier protein] <=> trans-Hexadec-2-enoyl-[acp]. (3R)-3-Hydroxypalmitoyl-[acyl-carrier protein] <=> trans-Hexadec-2-enoyl-[acp] + H2O (R04544, EC 4.2.1.59). Catalysed by 3-hydroxyacyl-[acyl-carrier-protein] dehydratase: MI1_01285, MI1_01330.
28) trans-Hexadec-2-enoyl-[acp] <=> Hexadecanoyl-[acp]. Hexadecanoyl-[acp] + NAD+ <=> trans-Hexadec-2-enoyl-[acp] + NADH + H+ (R04969, EC 1.3.1.9). Catalysed by enoyl-[acyl-carrier protein] reductase II: MI1_01305.

Valine/isoleucine biosynthesis, pyruvate => valine / 2-oxobutanoate => isoleucine (module M00019, complete in this genome)
1) Pyruvate <=> (S)-2-Acetolactate. (S)-2-Acetolactate + CO2 <=> 2 Pyruvate (R00226, EC 2.2.1.6). Catalysed by acetolactate synthase I/II/III large subunit: MI1_02320, MI1_08560; acetolactate synthase I/III small subunit: MI1_08555.
2) (S)-2-Acetolactate <=> 3-Hydroxy-3-methyl-2-oxobutanoic acid (R05071, EC 1.1.1.86). Catalysed by ketol-acid reductoisomerase: MI1_08550.
3) 3-Hydroxy-3-methyl-2-oxobutanoic acid => (R)-2,3-Dihydroxy-3-methylbutanoate. (R)-2,3-Dihydroxy-3-methylbutanoate + NADP+ <=> 3-Hydroxy-3-methyl-2-oxobutanoic acid + NADPH + H+ (R04440, EC 1.1.1.86). Catalysed by ketol-acid reductoisomerase: MI1_08550.
- Alternative to steps 2-3: (S)-2-Acetolactate => (R)-2,3-Dihydroxy-3-methylbutanoate. (R)-2,3-Dihydroxy-3-methylbutanoate + NADP+ <=> (S)-2-Acetolactate + NADPH + H+ (R04439, EC 1.1.1.86). Catalysed by ketol-acid reductoisomerase: MI1_08550.
4) (R)-2,3-Dihydroxy-3-methylbutanoate <=> 3-Methyl-2-oxobutanoic acid. (R)-2,3-Dihydroxy-3-methylbutanoate <=> 3-Methyl-2-oxobutanoic acid + H2O (R04441, EC 4.2.1.9). Catalysed by dihydroxy-acid dehydratase: MI1_08965.
5) 3-Methyl-2-oxobutanoic acid <=> L-Valine. L-Valine + 2-Oxoglutarate <=> 3-Methyl-2-oxobutanoic acid + L-Glutamate (R01214, EC 2.6.1.42). Catalysed by branched-chain amino acid aminotransferase: MI1_05780.
6) New starting compound: 2-Oxobutanoate <=> (S)-2-Aceto-2-hydroxybutanoate. Pyruvate + 2-Oxobutanoate <=> (S)-2-Aceto-2-hydroxybutanoate + CO2 (R08648, EC 2.2.1.6). Catalysed by acetolactate synthase I/II/III large subunit: MI1_02320, MI1_08560; acetolactate synthase I/III small subunit: MI1_08555.
7) (S)-2-Aceto-2-hydroxybutanoate <=> (R)-3-Hydroxy-3-methyl-2-oxopentanoate (R05069, EC 1.1.1.86). Catalysed by ketol-acid reductoisomerase: MI1_08550.
8) (R)-3-Hydroxy-3-methyl-2-oxopentanoate => (R)-2,3-Dihydroxy-3-methylpentanoate. (R)-2,3-Dihydroxy-3-methylpentanoate + NADP+ <=> (R)-3-Hydroxy-3-methyl-2-oxopentanoate + NADPH + H+ (R05068, EC 1.1.1.86). Catalysed by ketol-acid reductoisomerase: MI1_08550.
9) (R)-2,3-Dihydroxy-3-methylpentanoate <=> (S)-3-Methyl-2-oxopentanoic acid. (R)-2,3-Dihydroxy-3-methylpentanoate <=> (S)-3-Methyl-2-oxopentanoic acid + H2O (R05070, EC 4.2.1.9). Catalysed by dihydroxy-acid dehydratase: MI1_08965.
10) (S)-3-Methyl-2-oxopentanoic acid <=> L-Isoleucine. L-Isoleucine + 2-Oxoglutarate <=> (S)-3-Methyl-2-oxopentanoic acid + L-Glutamate (R02199, EC 2.6.1.42). Catalysed by branched-chain amino acid aminotransferase: MI1_05780.

De novo purine biosynthesis, PRPP + glutamine => IMP (module M00048, complete in this genome)
1) 5-Phospho-alpha-D-ribose 1-diphosphate + L-Glutamine <=> 5-Phosphoribosylamine. 5-Phosphoribosylamine + Diphosphate + L-Glutamate <=> L-Glutamine + 5-Phospho-alpha-D-ribose 1-diphosphate + H2O (R01072, EC 2.4.2.14). Catalysed by amidophosphoribosyltransferase: MI1_03310.
2) 5-Phosphoribosylamine <=> 5'-Phosphoribosylglycinamide. ATP + 5-Phosphoribosylamine + Glycine <=> ADP + Orthophosphate + 5'-Phosphoribosylglycinamide (R04144, EC 6.3.4.13). Catalysed by phosphoribosylamine---glycine ligase: MI1_03190.
3) 5'-Phosphoribosylglycinamide <=> 5'-Phosphoribosyl-N-formylglycinamide. 10-Formyltetrahydrofolate + 5'-Phosphoribosylglycinamide <=> Tetrahydrofolate + 5'-Phosphoribosyl-N-formylglycinamide (R04325, EC 2.1.2.2). Catalysed by phosphoribosylglycinamide formyltransferase 1: MI1_03320.
4) 5'-Phosphoribosyl-N-formylglycinamide <=> 2-(Formamido)-N1-(5'-phosphoribosyl)acetamidine. ATP + 5'-Phosphoribosyl-N-formylglycinamide + L-Glutamine + H2O <=> ADP + Orthophosphate + 2-(Formamido)-N1-(5'-phosphoribosyl)acetamidine + L-Glutamate (R04463, EC 6.3.5.3). Catalysed by phosphoribosylformylglycinamidine synthase subunit PurS: MI1_03295; phosphoribosylformylglycinamidine synthase subunit PurQ / glutaminase: MI1_03300; phosphoribosylformylglycinamidine synthase subunit PurL: MI1_03305.
5) 2-(Formamido)-N1-(5'-phosphoribosyl)acetamidine <=> Aminoimidazole ribotide. ATP + 2-(Formamido)-N1-(5'-phosphoribosyl)acetamidine <=> ADP + Orthophosphate + Aminoimidazole ribotide (R04208, EC 6.3.3.1). Catalysed by phosphoribosylformylglycinamidine cyclo-ligase: MI1_03315.
6) Aminoimidazole ribotide <=> 5-Carboxyamino-1-(5-phospho-D-ribosyl)imidazole. ATP + Aminoimidazole ribotide + HCO3- <=> ADP + Orthophosphate + 5-Carboxyamino-1-(5-phospho-D-ribosyl)imidazole (R07404, EC 6.3.4.18). Catalysed by 5-(carboxyamino)imidazole ribonucleotide synthase: MI1_03285.
7) 5-Carboxyamino-1-(5-phospho-D-ribosyl)imidazole <=> 1-(5-Phospho-D-ribosyl)-5-amino-4-imidazolecarboxylate (R07405, EC 5.4.99.18). Catalysed by 5-(carboxyamino)imidazole ribonucleotide mutase: MI1_03280.
8) 1-(5-Phospho-D-ribosyl)-5-amino-4-imidazolecarboxylate <=> 1-(5'-Phosphoribosyl)-5-amino-4-(N-succinocarboxamide)-imidazole. ATP + 1-(5-Phospho-D-ribosyl)-5-amino-4-imidazolecarboxylate + L-Aspartate <=> ADP + Orthophosphate + 1-(5'-Phosphoribosyl)-5-amino-4-(N-succinocarboxamide)-imidazole (R04591, EC 6.3.2.6). Catalysed by phosphoribosylaminoimidazole-succinocarboxamide synthase: MI1_03290.
9) 1-(5'-Phosphoribosyl)-5-amino-4-(N-succinocarboxamide)-imidazole <=> 1-(5'-Phosphoribosyl)-5-amino-4-imidazolecarboxamide. 1-(5'-Phosphoribosyl)-5-amino-4-(N-succinocarboxamide)-imidazole <=> Fumarate + 1-(5'-Phosphoribosyl)-5-amino-4-imidazolecarboxamide (R04559, EC 4.3.2.2). Catalysed by adenylosuccinate lyase: MI1_06110.
10) 1-(5'-Phosphoribosyl)-5-amino-4-imidazolecarboxamide <=> 1-(5'-Phosphoribosyl)-5-formamido-4-imidazolecarboxamide. 10-Formyltetrahydrofolate + 1-(5'-Phosphoribosyl)-5-amino-4-imidazolecarboxamide <=> Tetrahydrofolate + 1-(5'-Phosphoribosyl)-5-formamido-4-imidazolecarboxamide (R04560, EC 2.1.2.3). Catalysed by phosphoribosylaminoimidazolecarboxamide formyltransferase / IMP cyclohydrolase: purH (MI1_03325).
11) 1-(5'-Phosphoribosyl)-5-formamido-4-imidazolecarboxamide <=> IMP. IMP + H2O <=> 1-(5'-Phosphoribosyl)-5-formamido-4-imidazolecarboxamide (R01127, EC 3.5.4.10). Catalysed by phosphoribosylaminoimidazolecarboxamide formyltransferase / IMP cyclohydrolase: purH.

Histidine biosynthesis, PRPP => histidine (module M00026, complete in this genome)
1) 5-Phospho-alpha-D-ribose 1-diphosphate <=> 1-(5-Phospho-D-ribosyl)-ATP. 1-(5-Phospho-D-ribosyl)-ATP + Diphosphate <=> ATP + 5-Phospho-alpha-D-ribose 1-diphosphate (R01071, EC 2.4.2.17). Catalysed by ATP phosphoribosyltransferase: MI1_10145.
2) 1-(5-Phospho-D-ribosyl)-ATP <=> Phosphoribosyl-AMP. 1-(5-Phospho-D-ribosyl)-ATP + H2O <=> Phosphoribosyl-AMP + Diphosphate (R04035, EC 3.6.1.31). Catalysed by phosphoribosyl-ATP pyrophosphohydrolase: MI1_06935.
3) Phosphoribosyl-AMP <=> 5-(5-Phospho-D-ribosylaminoformimino)-1-(5-phosphoribosyl)-imidazole-4-carboxamide. Phosphoribosyl-AMP + H2O <=> 5-(5-Phospho-D-ribosylaminoformimino)-1-(5-phosphoribosyl)-imidazole-4-carboxamide (R04037, EC 3.5.4.19). Catalysed by phosphoribosyl-AMP cyclohydrolase: MI1_06940.
4) 5-(5-Phospho-D-ribosylaminoformimino)-1-(5-phosphoribosyl)-imidazole-4-carboxamide <=> N-(5'-Phospho-D-1'-ribulosylformimino)-5-amino-1-(5''-phospho-D-ribosyl)-4-imidazolecarboxamide (R04640, EC 5.3.1.16). Catalysed by phosphoribosylformimino-5-aminoimidazole carboxamide ribotide isomerase: MI1_06950.
5) N-(5'-Phospho-D-1'-ribulosylformimino)-5-amino-1-(5''-phospho-D-ribosyl)-4-imidazolecarboxamide <=> D-erythro-1-(Imidazol-4-yl)glycerol 3-phosphate. N-(5'-Phospho-D-1'-ribulosylformimino)-5-amino-1-(5''-phospho-D-ribosyl)-4-imidazolecarboxamide + L-Glutamine <=> D-erythro-1-(Imidazol-4-yl)glycerol 3-phosphate + 1-(5'-Phosphoribosyl)-5-amino-4-imidazolecarboxamide + L-Glutamate (R04558, EC 4.3.2.10). Catalysed by imidazole glycerol-phosphate synthase subunit HisF: MI1_06945; imidazole glycerol-phosphate synthase subunit HisH: hisH (MI1_06955).
6) D-erythro-1-(Imidazol-4-yl)glycerol 3-phosphate <=> 3-(Imidazol-4-yl)-2-oxopropyl phosphate. D-erythro-1-(Imidazol-4-yl)glycerol 3-phosphate <=> 3-(Imidazol-4-yl)-2-oxopropyl phosphate + H2O (R03457, EC 4.2.1.19). Catalysed by imidazoleglycerol-phosphate dehydratase: hisB (MI1_06960).
7) 3-(Imidazol-4-yl)-2-oxopropyl phosphate <=> L-Histidinol phosphate. L-Histidinol phosphate + 2-Oxoglutarate <=> 3-(Imidazol-4-yl)-2-oxopropyl phosphate + L-Glutamate (R03243, EC 2.6.1.9). Catalysed by histidinol-phosphate aminotransferase: MI1_06930.
8) L-Histidinol phosphate <=> L-Histidinol. L-Histidinol phosphate + H2O <=> L-Histidinol + Orthophosphate (R03013, EC 3.1.3.15). Catalysed by histidinol-phosphatase (PHP family): MI1_06985.
9) L-Histidinol <=> L-Histidinal. L-Histidinol + NAD+ <=> L-Histidinal + NADH + H+ (R03012, EC 1.1.1.23). Catalysed by histidinol dehydrogenase: MI1_06965.
10) L-Histidinal <=> L-Histidine. L-Histidinal + H2O + NAD+ <=> L-Histidine + NADH + H+ (R01163, EC 1.1.1.23). Catalysed by histidinol dehydrogenase: MI1_06965.

Menaquinone biosynthesis, chorismate (+ polyprenyl-PP) => menaquinol (module M00116, complete in this genome)
1) Chorismate <=> Isochorismate (R01717, EC 5.4.4.2). Catalysed by menaquinone-specific isochorismate synthase: MI1_03440.
2) Isochorismate <=> 2-Succinyl-5-enolpyruvyl-6-hydroxy-3-cyclohexene-1-carboxylate. Isochorismate + 2-Oxoglutarate <=> 2-Succinyl-5-enolpyruvyl-6-hydroxy-3-cyclohexene-1-carboxylate + CO2 (R08165, EC 2.2.1.9). Catalysed by 2-succinyl-5-enolpyruvyl-6-hydroxy-3-cyclohexene-1-carboxylate synthase: MI1_03445.
3) 2-Succinyl-5-enolpyruvyl-6-hydroxy-3-cyclohexene-1-carboxylate <=> (1R,6R)-6-Hydroxy-2-succinylcyclohexa-2,4-diene-1-carboxylate. 2-Succinyl-5-enolpyruvyl-6-hydroxy-3-cyclohexene-1-carboxylate <=> (1R,6R)-6-Hydroxy-2-succinylcyclohexa-2,4-diene-1-carboxylate + Pyruvate (R08166, EC 4.2.99.20). Catalysed by 2-succinyl-6-hydroxy-2,4-cyclohexadiene-1-carboxylate synthase: MI1_03450.
4) (1R,6R)-6-Hydroxy-2-succinylcyclohexa-2,4-diene-1-carboxylate <=> 2-Succinylbenzoate. 2-Succinylbenzoate + H2O <=> (1R,6R)-6-Hydroxy-2-succinylcyclohexa-2,4-diene-1-carboxylate (R04031, EC 4.2.1.113). Catalysed by o-succinylbenzoate synthase: MI1_03455.
5) 2-Succinylbenzoate <=> 2-Succinylbenzoyl-CoA. ATP + 2-Succinylbenzoate + CoA <=> AMP + Diphosphate + 2-Succinylbenzoyl-CoA (R04030, EC 6.2.1.26). Catalysed by o-succinylbenzoate---CoA ligase: MI1_08865.
6) 2-Succinylbenzoyl-CoA <=> 1,4-Dihydroxy-2-naphthoyl-CoA. 2-Succinylbenzoyl-CoA <=> 1,4-Dihydroxy-2-naphthoyl-CoA + H2O (R07263, EC 4.1.3.36). Catalysed by naphthoate synthase: MI1_00080.
7) 1,4-Dihydroxy-2-naphthoyl-CoA <=> 1,4-Dihydroxy-2-naphthoate. 1,4-Dihydroxy-2-naphthoyl-CoA + H2O <=> 1,4-Dihydroxy-2-naphthoate + CoA (R07262, EC 3.1.2.28). Catalysed by 1,4-dihydroxy-2-naphthoyl-CoA hydrolase: MI1_00075.
8) 1,4-Dihydroxy-2-naphthoate + all-trans-Polyprenyl diphosphate <=> Demethylmenaquinol. all-trans-Polyprenyl diphosphate + 1,4-Dihydroxy-2-naphthoate <=> Demethylmenaquinol + Diphosphate + CO2 (R10757, EC 2.5.1.74). Catalysed by 1,4-dihydroxy-2-naphthoate polyprenyltransferase: MI1_07605.
9) Demethylmenaquinol <=> Menaquinol. Demethylmenaquinol + S-Adenosyl-L-methionine <=> Menaquinol + S-Adenosyl-L-homocysteine (R09736, EC 2.1.1.163). Catalysed by demethylmenaquinone methyltransferase / 2-methoxy-6-polyprenyl-1,4-benzoquinol methylase: MI1_08860.

Methionine biosynthesis, aspartate => homoserine => methionine (module M00017, complete in this genome)
1) L-Aspartate <=> 4-Phospho-L-aspartate. ATP + L-Aspartate <=> ADP + 4-Phospho-L-aspartate (R00480, EC 2.7.2.4). Catalysed by aspartate kinase: MI1_03605.
2) 4-Phospho-L-aspartate <=> L-Aspartate 4-semialdehyde. L-Aspartate 4-semialdehyde + Orthophosphate + NADP+ <=> 4-Phospho-L-aspartate + NADPH + H+ (R02291, EC 1.2.1.11). Catalysed by aspartate-semialdehyde dehydrogenase: MI1_08465.
3) L-Aspartate 4-semialdehyde <=> L-Homoserine. L-Homoserine + NAD+ <=> L-Aspartate 4-semialdehyde + NADH + H+ (R01773, EC 1.1.1.3). Catalysed by homoserine dehydrogenase: MI1_03615. Alternatively: L-Homoserine + NADP+ <=> L-Aspartate 4-semialdehyde + NADPH + H+ (R01775, EC 1.1.1.3). Catalysed by homoserine dehydrogenase: MI1_03615.
4) L-Homoserine <=> O-Succinyl-L-homoserine. Succinyl-CoA + L-Homoserine <=> CoA + O-Succinyl-L-homoserine (R01777, EC 2.3.1.46). Catalysed by homoserine O-succinyltransferase/O-acetyltransferase: MI1_07855.
5) O-Succinyl-L-homoserine <=> L-Cystathionine. O-Succinyl-L-homoserine + L-Cysteine <=> L-Cystathionine + Succinate (R03260, EC 2.5.1.48). Catalysed by cystathionine gamma-synthase: MI1_05505, MI1_07850.
6) From the product of step 3: L-Homoserine <=> O-Phospho-L-homoserine. ATP + L-Homoserine <=> ADP + O-Phospho-L-homoserine (R01771, EC 2.7.1.39). Catalysed by homoserine kinase: MI1_03610.
7) O-Phospho-L-homoserine <=> L-Cystathionine. Reaction R13363. No gene is listed for this step.
8) L-Cystathionine <=> L-Homocysteine. L-Cystathionine + H2O <=> L-Homocysteine + Ammonia + Pyruvate (R01286, EC 4.4.1.13). Catalysed by cysteine-S-conjugate beta-lyase: MI1_05630, MI1_07845.
9) L-Homocysteine <=> L-Methionine. 5-Methyltetrahydropteroyltri-L-glutamate + L-Homocysteine <=> Tetrahydropteroyltri-L-glutamate + L-Methionine (R04405, EC 2.1.1.14). Catalysed by 5-methyltetrahydropteroyltriglutamate--homocysteine methyltransferase: MI1_07790.

Deoxyribonucleotide biosynthesis, ADP/GDP/CDP/UDP => dATP/dGTP/dCTP/dUTP (module M00053, complete in this genome)
1) ADP <=> dADP. dADP + Thioredoxin disulfide + H2O <=> Thioredoxin + ADP (R02017, EC 1.17.4.1). Catalysed by ribonucleoside-diphosphate reductase alpha chain: MI1_01015; ribonucleoside-diphosphate reductase beta chain: MI1_01025.
2) dADP <=> dATP. ATP + dADP <=> ADP + dATP (R01137, EC 2.7.4.6). Catalysed by nucleoside-diphosphate kinase: MI1_07050.
3) New starting compound: GDP <=> dGDP. dGDP + Thioredoxin disulfide + H2O <=> GDP + Thioredoxin (R02019, EC 1.17.4.1). Catalysed by ribonucleoside-diphosphate reductase alpha chain: MI1_01015; ribonucleoside-diphosphate reductase beta chain: MI1_01025.
4) dGDP <=> dGTP. ATP + dGDP <=> ADP + dGTP (R01857, EC 2.7.4.6). Catalysed by nucleoside-diphosphate kinase: MI1_07050.
5) New starting compound: CDP <=> dCDP. dCDP + Thioredoxin disulfide + H2O <=> Thioredoxin + CDP (R02024, EC 1.17.4.1). Catalysed by ribonucleoside-diphosphate reductase alpha chain: MI1_01015; ribonucleoside-diphosphate reductase beta chain: MI1_01025.
6) dCDP <=> dCTP. ATP + dCDP <=> ADP + dCTP (R02326, EC 2.7.4.6). Catalysed by nucleoside-diphosphate kinase: MI1_07050.
7) New starting compound: UDP <=> dUDP. dUDP + Thioredoxin disulfide + H2O <=> Thioredoxin + UDP (R02018, EC 1.17.4.1). Catalysed by ribonucleoside-diphosphate reductase alpha chain: MI1_01015; ribonucleoside-diphosphate reductase beta chain: MI1_01025.
8) dUDP <=> dUTP. ATP + dUDP <=> ADP + dUTP (R02331, EC 2.7.4.6). Catalysed by nucleoside-diphosphate kinase: MI1_07050.

UDP-MurNAc biosynthesis, Fru-6P => UDP-MurNAc (module M00995, complete in this genome)
1) D-Fructose 6-phosphate <=> D-Glucosamine 6-phosphate. L-Glutamine + D-Fructose 6-phosphate <=> L-Glutamate + D-Glucosamine 6-phosphate (R00768, EC 2.6.1.16). Catalysed by glutamine---fructose-6-phosphate transaminase (isomerizing): MI1_03110.
2) D-Glucosamine 6-phosphate <=> alpha-D-Glucosamine 1-phosphate. alpha-D-Glucosamine 1-phosphate <=> D-Glucosamine 6-phosphate (R02060, EC 5.4.2.10). Catalysed by phosphoglucosamine mutase: MI1_07025.
3) alpha-D-Glucosamine 1-phosphate <=> N-Acetyl-alpha-D-glucosamine 1-phosphate. Acetyl-CoA + alpha-D-Glucosamine 1-phosphate <=> CoA + N-Acetyl-alpha-D-glucosamine 1-phosphate (R05332, EC 2.3.1.157). Catalysed by bifunctional UDP-N-acetylglucosamine pyrophosphorylase / glucosamine-1-phosphate N-acetyltransferase: glmU (MI1_07230).
4) N-Acetyl-alpha-D-glucosamine 1-phosphate <=> UDP-N-acetyl-alpha-D-glucosamine. UTP + N-Acetyl-alpha-D-glucosamine 1-phosphate <=> Diphosphate + UDP-N-acetyl-alpha-D-glucosamine (R00416, EC 2.7.7.23). Catalysed by bifunctional UDP-N-acetylglucosamine pyrophosphorylase / glucosamine-1-phosphate N-acetyltransferase: glmU.
5) UDP-N-acetyl-alpha-D-glucosamine <=> UDP-N-acetyl-3-(1-carboxyvinyl)-D-glucosamine. Phosphoenolpyruvate + UDP-N-acetyl-alpha-D-glucosamine <=> UDP-N-acetyl-3-(1-carboxyvinyl)-D-glucosamine + Orthophosphate (R00660, EC 2.5.1.7). Catalysed by UDP-N-acetylglucosamine 1-carboxyvinyltransferase: MI1_01965.
6) UDP-N-acetyl-3-(1-carboxyvinyl)-D-glucosamine <=> UDP-N-acetylmuramate. UDP-N-acetylmuramate + NAD+ <=> UDP-N-acetyl-3-(1-carboxyvinyl)-D-glucosamine + NADH + H+ (R03191, EC 1.3.1.98). Catalysed by UDP-N-acetylmuramate dehydrogenase: MI1_07045. Alternatively: UDP-N-acetylmuramate + NADP+ <=> UDP-N-acetyl-3-(1-carboxyvinyl)-D-glucosamine + NADPH + H+ (R03192, EC 1.3.1.98). Catalysed by UDP-N-acetylmuramate dehydrogenase: MI1_07045.

Tryptophan biosynthesis, chorismate => tryptophan (module M00023, complete in this genome)
1) Chorismate <=> Anthranilate. Chorismate + Ammonia <=> Anthranilate + Pyruvate + H2O (R00985, EC 4.1.3.27). Catalysed by anthranilate synthase component I: MI1_05175; anthranilate synthase component II: MI1_05170. Alternatively: Chorismate + L-Glutamine <=> Anthranilate + Pyruvate + L-Glutamate (R00986, EC 4.1.3.27). Catalysed by anthranilate synthase component I: MI1_05175; anthranilate synthase component II: MI1_05170.
2) Anthranilate <=> N-(5-Phospho-D-ribosyl)anthranilate. N-(5-Phospho-D-ribosyl)anthranilate + Diphosphate <=> Anthranilate + 5-Phospho-alpha-D-ribose 1-diphosphate (R01073, EC 2.4.2.18). Catalysed by anthranilate phosphoribosyltransferase: MI1_05195.
3) N-(5-Phospho-D-ribosyl)anthranilate <=> 1-(2-Carboxyphenylamino)-1-deoxy-D-ribulose 5-phosphate (R03509, EC 5.3.1.24). Catalysed by phosphoribosylanthranilate isomerase: MI1_05185.
4) 1-(2-Carboxyphenylamino)-1-deoxy-D-ribulose 5-phosphate <=> Indoleglycerol phosphate. 1-(2-Carboxyphenylamino)-1-deoxy-D-ribulose 5-phosphate <=> Indoleglycerol phosphate + CO2 + H2O (R03508, EC 4.1.1.48). Catalysed by indole-3-glycerol phosphate synthase: MI1_05190.
5) Indoleglycerol phosphate <=> L-Tryptophan. L-Serine + Indoleglycerol phosphate <=> L-Tryptophan + D-Glyceraldehyde 3-phosphate + H2O (R02722, EC 4.2.1.20). Catalysed by tryptophan synthase alpha chain: MI1_05180; tryptophan synthase beta chain: MI1_05200.

Glycolysis, core module involving three-carbon compounds (module M00002, complete in this genome)
1) Glycerone phosphate <=> D-Glyceraldehyde 3-phosphate. D-Glyceraldehyde 3-phosphate <=> Glycerone phosphate (R01015, EC 5.3.1.1). Catalysed by triosephosphate isomerase (TIM): MI1_00945.
2) D-Glyceraldehyde 3-phosphate <=> 3-Phospho-D-glyceroyl phosphate. D-Glyceraldehyde 3-phosphate + Orthophosphate + NAD+ <=> 3-Phospho-D-glyceroyl phosphate + NADH + H+ (R01061, EC 1.2.1.12). Catalysed by glyceraldehyde 3-phosphate dehydrogenase (phosphorylating): MI1_01275.
3) 3-Phospho-D-glyceroyl phosphate <=> 3-Phospho-D-glycerate. ATP + 3-Phospho-D-glycerate <=> ADP + 3-Phospho-D-glyceroyl phosphate (R01512, EC 2.7.2.3). Catalysed by phosphoglycerate kinase: MI1_08380.
4) 3-Phospho-D-glycerate <=> 2-Phospho-D-glycerate. 2-Phospho-D-glycerate <=> 3-Phospho-D-glycerate (R01518, EC 5.4.2.11). Catalysed by 2,3-bisphosphoglycerate-dependent phosphoglycerate mutase: MI1_03600, MI1_07175, gpmA (MI1_08130).
5) 2-Phospho-D-glycerate <=> Phosphoenolpyruvate. 2-Phospho-D-glycerate <=> Phosphoenolpyruvate + H2O (R00658, EC 4.2.1.11). Catalysed by enolase 1/2/3: eno (MI1_00950).
6) Phosphoenolpyruvate <=> Pyruvate. ATP + Pyruvate <=> ADP + Phosphoenolpyruvate (R00200, EC 2.7.1.40). Catalysed by pyruvate kinase: MI1_03560.

Pyrimidine deoxyribonucleotide biosynthesis, UDP => dTTP (module M00938, complete in this genome)
1) UDP <=> dUDP. Reaction R02018 (MI1_01015, MI1_01025), as in step 7 of module M00053.
2) dUDP <=> dUTP. Reaction R02331 (MI1_07050), as in step 8 of module M00053.
3) dUTP <=> dUMP. dUTP + H2O <=> dUMP + Diphosphate (R02100, EC 3.6.1.23). Catalysed by dUTP diphosphatase: MI1_00650.
4) dUMP <=> dTMP. dUMP + 5,10-Methylenetetrahydrofolate <=> Dihydrofolate + dTMP (R02101, EC 2.1.1.45). Catalysed by thymidylate synthase: MI1_02010, MI1_06440.
5) dTMP <=> dTDP. ATP + dTMP <=> ADP + dTDP (R02094, EC 2.7.4.9). Catalysed by dTMP kinase: MI1_01145.
6) dTDP <=> dTTP. ATP + dTDP <=> ADP + dTTP (R02093, EC 2.7.4.6). Catalysed by nucleoside-diphosphate kinase: MI1_07050.

Ornithine biosynthesis, glutamate => ornithine (module M00028, complete in this genome)
1) L-Glutamate <=> N-Acetyl-L-glutamate. Acetyl-CoA + L-Glutamate <=> CoA + N-Acetyl-L-glutamate (R00259, EC 2.3.1.1). Catalysed by glutamate N-acetyltransferase / amino-acid N-acetyltransferase: MI1_00195.
2) N-Acetyl-L-glutamate <=> N-Acetyl-L-glutamate 5-phosphate. ATP + N-Acetyl-L-glutamate <=> ADP + N-Acetyl-L-glutamate 5-phosphate (R02649, EC 2.7.2.8). Catalysed by acetylglutamate kinase: MI1_00190.
3) N-Acetyl-L-glutamate 5-phosphate <=> N-Acetyl-L-glutamate 5-semialdehyde. N-Acetyl-L-glutamate 5-semialdehyde + Orthophosphate + NADP+ <=> N-Acetyl-L-glutamate 5-phosphate + NADPH + H+ (R03443, EC 1.2.1.38). Catalysed by N-acetyl-gamma-glutamyl-phosphate reductase: MI1_00200.
4) N-Acetyl-L-glutamate 5-semialdehyde <=> N-Acetylornithine. N-Acetylornithine + 2-Oxoglutarate <=> N-Acetyl-L-glutamate 5-semialdehyde + L-Glutamate (R02283, EC 2.6.1.11). Catalysed by acetylornithine/N-succinyldiaminopimelate aminotransferase: argD (MI1_00185).
5) N-Acetylornithine <=> L-Ornithine. N-Acetylornithine + L-Glutamate <=> L-Ornithine + N-Acetyl-L-glutamate (R02282, EC 2.3.1.35). Catalysed by glutamate N-acetyltransferase / amino-acid N-acetyltransferase: MI1_00195.

Guanine ribonucleotide biosynthesis, IMP => GDP,GTP (module M00050, complete in this genome)
1) IMP <=> Xanthosine 5'-phosphate. IMP + NAD+ + H2O <=> Xanthosine 5'-phosphate + NADH + H+ (R01130, EC 1.1.1.205). Catalysed by IMP dehydrogenase: MI1_02925, MI1_02930.
2) Xanthosine 5'-phosphate <=> GMP. ATP + Xanthosine 5'-phosphate + Ammonia <=> AMP + Diphosphate + GMP (R01230, EC 6.3.5.2). Catalysed by GMP synthase (glutamine-hydrolysing): MI1_02935. Alternatively: ATP + Xanthosine 5'-phosphate + L-Glutamine + H2O <=> AMP + Diphosphate + GMP + L-Glutamate (R01231, EC 6.3.5.2). Catalysed by GMP synthase (glutamine-hydrolysing): MI1_02935.
3) GMP <=> GDP. ATP + GMP <=> ADP + GDP (R00332, EC 2.7.4.8). Catalysed by guanylate kinase: MI1_07390, MI1_07970.
4) GDP <=> GTP. ATP + GDP <=> ADP + GTP (R00330, EC 2.7.4.6). Catalysed by nucleoside-diphosphate kinase: MI1_07050.

Pyrimidine ribonucleotide biosynthesis, UMP => UDP/UTP,CDP/CTP (module M00052, complete in this genome)
1) UMP <=> UDP. ATP + UMP <=> ADP + UDP (R00158, EC 2.7.4.22). Catalysed by uridylate kinase: pyrH (MI1_05305).
2) UDP <=> UTP. ATP + UDP <=> ADP + UTP (R00156, EC 2.7.4.6). Catalysed by nucleoside-diphosphate kinase: MI1_07050.
3) UTP <=> CTP. ATP + UTP + Ammonia <=> ADP + Orthophosphate + CTP (R00571, EC 6.3.4.2). Catalysed by CTP synthase: MI1_02305. Alternatively: ATP + UTP + L-Glutamine + H2O <=> ADP + Orthophosphate + CTP + L-Glutamate (R00573, EC 6.3.4.2). Catalysed by CTP synthase: MI1_02305.
4) CTP <=> CDP. ATP + CDP <=> ADP + CTP (R00570, EC 2.7.4.6). Catalysed by nucleoside-diphosphate kinase: MI1_07050.

Pentose phosphate pathway, oxidative phase, glucose-6P => ribulose-5P (module M00006, complete in this genome)
1) beta-D-Glucose 6-phosphate <=> D-Glucono-1,5-lactone 6-phosphate. beta-D-Glucose 6-phosphate + NADP+ <=> D-Glucono-1,5-lactone 6-phosphate + NADPH + H+ (R02736, EC 1.1.1.363, 1.1.1.49). Catalysed by glucose-6-phosphate 1-dehydrogenase: MI1_08840. Alternatively: beta-D-Glucose 6-phosphate + NAD+ <=> D-Glucono-1,5-lactone 6-phosphate + NADH + H+ (R10907, EC 1.1.1.363). Catalysed by glucose-6-phosphate 1-dehydrogenase: MI1_08840.
2) D-Glucono-1,5-lactone 6-phosphate <=> 6-Phospho-D-gluconate. D-Glucono-1,5-lactone 6-phosphate + H2O <=> 6-Phospho-D-gluconate (R02035, EC 3.1.1.31). Catalysed by 6-phosphogluconolactonase: MI1_02975.
3) 6-Phospho-D-gluconate <=> D-Ribulose 5-phosphate. 6-Phospho-D-gluconate + NADP+ <=> D-Ribulose 5-phosphate + CO2 + NADPH + H+ (R01528, EC 1.1.1.44). Catalysed by 6-phosphogluconate dehydrogenase: MI1_02465, MI1_04345. Alternatively: 6-Phospho-D-gluconate + NAD+ <=> D-Ribulose 5-phosphate + CO2 + NADH + H+ (R10221, EC 1.1.1.343). Catalysed by 6-phosphogluconate dehydrogenase: MI1_02465, MI1_04345.

Coenzyme A biosynthesis, pantothenate => CoA (module M00120, complete in this genome)
1) Pantothenate <=> D-4'-Phosphopantothenate. ATP + Pantothenate <=> ADP + D-4'-Phosphopantothenate (R03018, EC 2.7.1.33). Catalysed by type I pantothenate kinase: MI1_08150.
